Sulfur metabolism in Escherichia coli FRIK2001
Subsystem of AGORA2 Escherichia coli FRIK2001, a genome-scale metabolic model of Escherichia coli FRIK2001, version 2.01. It holds 12 reactions and 21 genes.

1. S-Alkyl-L-cysteine S-oxide alkyl-sulfenate-lyase (ACOASL)
   S-Alkyl-L-cysteine S-oxide <-> 2-aminoacrylic acid + Alkyl sulfenate  (cytosol)
   Genes: BD69_RS22760 or WP_001302355.1

2. thiol-containing-reductant:hydroperoxide oxidoreductase (H2O2OR)
   2 Aryl thiol + Hydroperoxide <-> H2O + alcohol + Oxidized thiol-containing reductant (R-S-S-R)  (cytosol)
   Genes: WP_001068682.1 or WP_000152320.1

3. S-Methyl-3-phospho-1-thio-D-glycerate phosphohydrolase (MPTGPH)
   H2O + S-Methyl-3-phospho-1-thio-D-glycerate <-> H+ + S-Methyl-1-thio-D-glycerate + phosphate  (cytosol)
   Genes: BD69_RS24545 or WP_000032691.1

4. Sulfoacetaldehyde acetyltransferase (SACALDACT), EC 2.3.3.15
   phosphate + Sulfoacetaldehyde -> Acetyl phosphate + H+ + Sulfite  (cytosol)
   Genes: WP_001285914.1 or BD69_RS04540

5. sulfite reductase (NADPH2) (SULRi), EC 1.8.1.2
   5 H+ + 3 NADPH + Sulfite -> 3 H2O + Hydrogen sulfide + 3 NADP+  (cytosol)
   Genes: 1005479.3.4045_14.peg or 1005479.3.4046_15.peg

6. Thiosulfate thiol sulfurtransferase (TSULST)
   2 Reduced glutathione + thiosulfate(2-) <-> Oxidized glutathione + Hydrogen sulfide + Sulfite  (cytosol)
   Genes: WP_000144581.1

7. Thiosulfate Sulfurtransferase (THSFST), EC 2.8.1.1
   hydrogen cyanide + thiosulfate(2-) <-> H+ + Sulfite + thiocyanate  (cytosol)
   Genes: BD69_RS24755

8. Sulfate adenyltransferase (SADT2), EC 2.7.7.4
   ATP + GTP + H2O + sulfate -> 5-adenylyl sulfate(2-) + GDP + phosphate + Diphosphate  (cytosol)
   Genes: BD69_RS21295 and (WP_000372111.1 or BD69_RS21300)

9. Taurine dioxygenase (TAUDO), EC 1.14.11.17
   2-Oxoglutarate + O2 + Taurine -> Aminoacetaldehyde + CO2 + H+ + Sulfite + Succinate  (cytosol)
   Genes: BD69_RS04720

10. FMN-dependent monooxygenase taurine (TFMO2)
   Reduced FMN + O2 + Taurine -> Aminoacetaldehyde + FMN + H2O + H+ + Sulfite  (cytosol)
   Genes: WP_000055981.1 or BD69_RS08160

11. AMP,sulfite:thioredoxin-disulfide oxidoreductase(adenosine-5-phosphosulfate-forming) (PAAMOR), EC 1.8.4.10
   H2O + Phosphoadenosine phosphosulfate + Reduced thioredoxin -> AMP + 2 H+ + phosphate + Sulfite + Oxidized thioredoxin  (cytosol)
   Genes: unknown gene and BD69_RS21355

12. Thioredoxin reductase (EC 1.8.1.9) (TRDRr)
   H+ + NADPH + Oxidized thioredoxin <-> NADP+ + Reduced thioredoxin  (cytosol)
   Genes: BD69_RS07725 or WP_000537418.1